One subsystem of GCF_964063445.1_Pediococcus_parvulus_IOEB-8801_protein_gapfilled_noO2_appliedMedium (Shinzen31/content), a genome-scale metabolic model of an organism or community that the file does not name: 3 reactions and 5 genes.
The model file names no subsystems; reactions are grouped by the subsystem or pathway that their identifiers have in BiGG, VMH, KEGG or MetaCyc, so a group may be only a fragment of its pathway.

1. UTP:alpha-D-glucose-1-phosphate uridylyltransferase, EC 2.7.7.9
   UTP + Glucose-1-phosphate → PPi + UDP-glucose  (cytosol)
   Genes: WP_367370864.1

2. L-Arabitol:NADP+ 1-oxidoreductase, EC 1.1.1.21
   L-Lyxitol + NADP ⇌ L-Arabinose + NADPH + H+  (cytosol)
   Genes: WP_068807006.1 or WP_068808480.1 or WP_068806390.1

3. ATP:L-xylulose 1-phosphotransferase, EC 2.7.1.5
   L-Lyxulose + ATP → L-Xylulose 1-phosphate + ADP + H+  (cytosol)
   Genes: WP_367371217.1

Genes: WP_367370864.1, WP_068807006.1, WP_068808480.1, WP_068806390.1, WP_367371217.1

Subsystem: Pentose and glucuronate interconversions